A KEGG organism pathway
Organism: Cupriavidus sp. Agwp_2 (Prokaryotes > Bacteria > Betaproteobacteria > Cupriavidus)
Derived from the reference map by orthology, which does not show that the pathway is active here.

Reaction sequence 1:
(1) 5-Phospho-alpha-D-ribose 1-diphosphate + L-Glutamine => 5-Phosphoribosylamine. 5-Phosphoribosylamine + Diphosphate + L-Glutamate <=> L-Glutamine + 5-Phospho-alpha-D-ribose 1-diphosphate + H2O (R01072, EC 2.4.2.14). Catalysed by amidophosphoribosyltransferase: purF (LPA45_12005).
(2) 5-Phosphoribosylamine => 5'-Phosphoribosylglycinamide. ATP + 5-Phosphoribosylamine + Glycine <=> ADP + Orthophosphate + 5'-Phosphoribosylglycinamide (R04144, EC 6.3.4.13). Catalysed by phosphoribosylamine---glycine ligase: purD (LPA45_04140).
(3) 5'-Phosphoribosylglycinamide => 5'-Phosphoribosyl-N-formylglycinamide. 10-Formyltetrahydrofolate + 5'-Phosphoribosylglycinamide <=> Tetrahydrofolate + 5'-Phosphoribosyl-N-formylglycinamide (R04325, EC 2.1.2.2). Catalysed by phosphoribosylglycinamide formyltransferase 1: purN (LPA45_14085). Alternatively: Formate + ATP + 5'-Phosphoribosylglycinamide <=> ADP + Orthophosphate + 5'-Phosphoribosyl-N-formylglycinamide (R06974, EC 6.3.1.21). Catalysed by phosphoribosylglycinamide formyltransferase 2: purT (LPA45_08655).
(4) 5'-Phosphoribosyl-N-formylglycinamide => 2-(Formamido)-N1-(5'-phosphoribosyl)acetamidine. ATP + 5'-Phosphoribosyl-N-formylglycinamide + L-Glutamine + H2O <=> ADP + Orthophosphate + 2-(Formamido)-N1-(5'-phosphoribosyl)acetamidine + L-Glutamate (R04463, EC 6.3.5.3). Catalysed by phosphoribosylformylglycinamidine synthase: purL (LPA45_06775).
(5) 2-(Formamido)-N1-(5'-phosphoribosyl)acetamidine => Aminoimidazole ribotide. ATP + 2-(Formamido)-N1-(5'-phosphoribosyl)acetamidine <=> ADP + Orthophosphate + Aminoimidazole ribotide (R04208, EC 6.3.3.1). Catalysed by phosphoribosylformylglycinamidine cyclo-ligase: purM (LPA45_14265).
(6) Aminoimidazole ribotide => 5-Carboxyamino-1-(5-phospho-D-ribosyl)imidazole. ATP + Aminoimidazole ribotide + HCO3- <=> ADP + Orthophosphate + 5-Carboxyamino-1-(5-phospho-D-ribosyl)imidazole (R07404, EC 6.3.4.18). Catalysed by 5-(carboxyamino)imidazole ribonucleotide synthase: LPA45_02765.
(7) 5-Carboxyamino-1-(5-phospho-D-ribosyl)imidazole <=> 1-(5-Phospho-D-ribosyl)-5-amino-4-imidazolecarboxylate (R07405, EC 5.4.99.18). Catalysed by 5-(carboxyamino)imidazole ribonucleotide mutase: purE (LPA45_02760).
(8) 1-(5-Phospho-D-ribosyl)-5-amino-4-imidazolecarboxylate <=> 1-(5'-Phosphoribosyl)-5-amino-4-(N-succinocarboxamide)-imidazole. ATP + 1-(5-Phospho-D-ribosyl)-5-amino-4-imidazolecarboxylate + L-Aspartate <=> ADP + Orthophosphate + 1-(5'-Phosphoribosyl)-5-amino-4-(N-succinocarboxamide)-imidazole (R04591, EC 6.3.2.6). Catalysed by phosphoribosylaminoimidazole-succinocarboxamide synthase: LPA45_02755.
(9) 1-(5'-Phosphoribosyl)-5-amino-4-(N-succinocarboxamide)-imidazole <=> 1-(5'-Phosphoribosyl)-5-amino-4-imidazolecarboxamide. 1-(5'-Phosphoribosyl)-5-amino-4-(N-succinocarboxamide)-imidazole <=> Fumarate + 1-(5'-Phosphoribosyl)-5-amino-4-imidazolecarboxamide (R04559, EC 4.3.2.2). Catalysed by adenylosuccinate lyase: purB (LPA45_14505).
(10) 1-(5'-Phosphoribosyl)-5-amino-4-imidazolecarboxamide => 1-(5'-Phosphoribosyl)-5-formamido-4-imidazolecarboxamide. 10-Formyltetrahydrofolate + 1-(5'-Phosphoribosyl)-5-amino-4-imidazolecarboxamide <=> Tetrahydrofolate + 1-(5'-Phosphoribosyl)-5-formamido-4-imidazolecarboxamide (R04560, EC 2.1.2.3). Catalysed by phosphoribosylaminoimidazolecarboxamide formyltransferase / IMP cyclohydrolase: purH (LPA45_02365).
(11) 1-(5'-Phosphoribosyl)-5-formamido-4-imidazolecarboxamide <=> IMP. IMP + H2O <=> 1-(5'-Phosphoribosyl)-5-formamido-4-imidazolecarboxamide (R01127, EC 3.5.4.10). Catalysed by phosphoribosylaminoimidazolecarboxamide formyltransferase / IMP cyclohydrolase: purH.

Reaction sequence 2 (genes listed for only part of it):
(1) AMP => IMP. Reaction R00181. No gene is listed for this step.
(2) IMP => Inosine. IMP + H2O <=> Inosine + Orthophosphate (R01126, EC 3.1.3.5). Catalysed by 5'/3'-nucleotidase: surE (LPA45_10905), LPA45_24200.
(3) From the substrate of step 1: AMP => Adenosine. AMP + H2O <=> Adenosine + Orthophosphate (R00183, EC 3.1.3.5). Catalysed by 5'/3'-nucleotidase: surE, LPA45_24200.
(4) Adenosine => Inosine. Adenosine + H2O <=> Inosine + Ammonia (R01560, EC 3.5.4.4). Catalysed by purine-nucleoside/S-methyl-5'-thioadenosine phosphorylase / adenosine deaminase: pgeF (LPA45_06470).
(5) Inosine <=> Hypoxanthine. Inosine + Orthophosphate <=> Hypoxanthine + alpha-D-Ribose 1-phosphate (R01863, EC 2.4.2.1). Catalysed by purine-nucleoside/S-methyl-5'-thioadenosine phosphorylase / adenosine deaminase: pgeF; purine/pyrimidine-nucleoside phosphorylase: LPA45_14190.
(6) Hypoxanthine => Xanthine. Hypoxanthine + NAD+ + H2O <=> Xanthine + NADH + H+ (R01768, EC 1.17.1.4). Catalysed by xanthine dehydrogenase small subunit: xdhA (LPA45_04595); xanthine dehydrogenase large subunit: xdhB (LPA45_04590).
(7) Xanthine => Urate. Xanthine + NAD+ + H2O <=> Urate + NADH + H+ (R02103, EC 1.17.1.4). Catalysed by xanthine dehydrogenase small subunit: xdhA; xanthine dehydrogenase large subunit: xdhB.

Reaction sequence 3:
(1) IMP => Xanthosine 5'-phosphate. IMP + NAD+ + H2O <=> Xanthosine 5'-phosphate + NADH + H+ (R01130, EC 1.1.1.205). Catalysed by IMP dehydrogenase: guaB (LPA45_08935).
(2) Xanthosine 5'-phosphate => GMP. ATP + Xanthosine 5'-phosphate + Ammonia <=> AMP + Diphosphate + GMP (R01230, EC 6.3.5.2). Catalysed by GMP synthase (glutamine-hydrolysing): LPA45_08820, guaA (LPA45_08925). Alternatively: ATP + Xanthosine 5'-phosphate + L-Glutamine + H2O <=> AMP + Diphosphate + GMP + L-Glutamate (R01231, EC 6.3.5.2). Catalysed by GMP synthase (glutamine-hydrolysing): LPA45_08820, guaA.
(3) GMP <=> GDP. ATP + GMP <=> ADP + GDP (R00332, EC 2.7.4.8). Catalysed by guanylate kinase: gmk (LPA45_04345).
(4) GDP <=> GTP. ATP + GDP <=> ADP + GTP (R00330, EC 2.7.4.6). Catalysed by nucleoside-diphosphate kinase: ndk (LPA45_10865).

Reaction sequence 4:
(1) IMP => N6-(1,2-Dicarboxyethyl)-AMP. GTP + IMP + L-Aspartate <=> GDP + Orthophosphate + N6-(1,2-Dicarboxyethyl)-AMP (R01135, EC 6.3.4.4). Catalysed by adenylosuccinate synthase: LPA45_10795.
(2) N6-(1,2-Dicarboxyethyl)-AMP => AMP. N6-(1,2-Dicarboxyethyl)-AMP <=> Fumarate + AMP (R01083, EC 4.3.2.2). Catalysed by adenylosuccinate lyase: purB.
(3) AMP <=> ADP. ATP + AMP <=> 2 ADP (R00127, EC 2.7.4.3). Catalysed by adenylate kinase: adk (LPA45_02930).
(4) ADP <=> ATP. ATP + NDP <=> ADP + Nucleoside triphosphate (R00331, EC 2.7.4.6). Catalysed by nucleoside-diphosphate kinase: ndk.

Reaction sequence 5:
(1) ADP => dADP. dADP + Thioredoxin disulfide + H2O <=> Thioredoxin + ADP (R02017, EC 1.17.4.1). Catalysed by ribonucleoside-diphosphate reductase alpha chain: LPA45_10965, LPA45_15090; ribonucleoside-diphosphate reductase beta chain: LPA45_15085.
(2) dADP <=> dATP. ATP + dADP <=> ADP + dATP (R01137, EC 2.7.4.6). Catalysed by nucleoside-diphosphate kinase: ndk.
(3) New starting compound: GDP => dGDP. dGDP + Thioredoxin disulfide + H2O <=> GDP + Thioredoxin (R02019, EC 1.17.4.1). Catalysed by ribonucleoside-diphosphate reductase alpha chain: LPA45_10965, LPA45_15090; ribonucleoside-diphosphate reductase beta chain: LPA45_15085.
(4) dGDP <=> dGTP. ATP + dGDP <=> ADP + dGTP (R01857, EC 2.7.4.6). Catalysed by nucleoside-diphosphate kinase: ndk.
(5) New starting compound: CDP => dCDP. dCDP + Thioredoxin disulfide + H2O <=> Thioredoxin + CDP (R02024, EC 1.17.4.1). Catalysed by ribonucleoside-diphosphate reductase alpha chain: LPA45_10965, LPA45_15090; ribonucleoside-diphosphate reductase beta chain: LPA45_15085.
(6) dCDP => dCTP. ATP + dCDP <=> ADP + dCTP (R02326, EC 2.7.4.6). Catalysed by nucleoside-diphosphate kinase: ndk.
(7) New starting compound: UDP => dUDP. dUDP + Thioredoxin disulfide + H2O <=> Thioredoxin + UDP (R02018, EC 1.17.4.1). Catalysed by ribonucleoside-diphosphate reductase alpha chain: LPA45_10965, LPA45_15090; ribonucleoside-diphosphate reductase beta chain: LPA45_15085.
(8) dUDP => dUTP. ATP + dUDP <=> ADP + dUTP (R02331, EC 2.7.4.6). Catalysed by nucleoside-diphosphate kinase: ndk.

Reaction sequence 6:
(1) GMP => Guanosine. GMP + H2O <=> Guanosine + Orthophosphate (R01227, EC 3.1.3.5). Catalysed by 5'/3'-nucleotidase: surE, LPA45_24200.
(2) Guanosine <=> Guanine. Guanosine + Orthophosphate <=> Guanine + alpha-D-Ribose 1-phosphate (R02147, EC 2.4.2.1). Catalysed by purine-nucleoside/S-methyl-5'-thioadenosine phosphorylase / adenosine deaminase: pgeF; purine/pyrimidine-nucleoside phosphorylase: LPA45_14190.
(3) Guanine => Xanthine. Guanine + H2O <=> Xanthine + Ammonia (R01676, EC 3.5.4.3). Catalysed by guanine deaminase: guaD (LPA45_04575), LPA45_11155.
(4) Xanthine => Urate. Reaction R02103 (xdhA, xdhB), as in step 7 of reaction sequence 2.

Reaction sequence 7 (genes listed for only part of it):
(1) Xanthine => Urate. Reaction R02103 (xdhA, xdhB), as in step 7 of reaction sequence 2.
(2) Urate => 5-Hydroxyisourate. Urate + NADH + H+ + Oxygen <=> 5-Hydroxyisourate + NAD+ + H2O (R09514, EC 1.14.13.113). Catalysed by FAD-dependent urate hydroxylase: LPA45_07085.
(3) 5-Hydroxyisourate => 5-Hydroxy-2-oxo-4-ureido-2,5-dihydro-1H-imidazole-5-carboxylate. 5-Hydroxyisourate + H2O <=> 5-Hydroxy-2-oxo-4-ureido-2,5-dihydro-1H-imidazole-5-carboxylate (R06601, EC 3.5.2.17). Catalysed by 5-hydroxyisourate hydrolase: uraH (LPA45_04550), uraH (LPA45_20465).
(4) 5-Hydroxy-2-oxo-4-ureido-2,5-dihydro-1H-imidazole-5-carboxylate => (S)-Allantoin. 5-Hydroxy-2-oxo-4-ureido-2,5-dihydro-1H-imidazole-5-carboxylate <=> (S)-Allantoin + CO2 (R06604, EC 4.1.1.97). Catalysed by 2-oxo-4-hydroxy-4-carboxy-5-ureidoimidazoline decarboxylase: uraD (LPA45_04530), uraD (LPA45_20485).
(5) (S)-Allantoin <=> Allantoate. (S)-Allantoin + H2O <=> Allantoate (R02425, EC 3.5.2.5). Catalysed by allantoinase: puuE (LPA45_04535), puuE (LPA45_26590).
(6) Allantoate <=> Urea. Reaction R02422. No gene is listed for this step.

Further reactions:
D-Ribose 5-phosphate => 5-Phospho-alpha-D-ribose 1-diphosphate. ATP + D-Ribose 5-phosphate <=> AMP + 5-Phospho-alpha-D-ribose 1-diphosphate (R01049, EC 2.7.6.1). Catalysed by ribose-phosphate pyrophosphokinase: LPA45_01655.
1-(5'-Phosphoribosyl)-5-amino-4-imidazolecarboxamide <=> 5-Amino-4-imidazolecarboxyamide. 1-(5'-Phosphoribosyl)-5-amino-4-imidazolecarboxamide + Diphosphate <=> 5-Amino-4-imidazolecarboxyamide + 5-Phospho-alpha-D-ribose 1-diphosphate (R04378, EC 2.4.2.7). Catalysed by adenine phosphoribosyltransferase: LPA45_01765.
AMP => Adenine. AMP + H2O <=> Adenine + D-Ribose 5-phosphate (R00182, EC 3.2.2.4). Catalysed by AMP nucleosidase: LPA45_25880.
Adenine => Hypoxanthine. Adenine + H2O <=> Hypoxanthine + Ammonia (R01244, EC 3.5.4.2). Catalysed by adenine deaminase: LPA45_04580.
Hypoxanthine => IMP. IMP + Diphosphate <=> Hypoxanthine + 5-Phospho-alpha-D-ribose 1-diphosphate (R01132, EC 2.4.2.8). Catalysed by hypoxanthine phosphoribosyltransferase: LPA45_15125.
dAMP <=> dADP. ATP + dAMP <=> ADP + dADP (R01547, EC 2.7.4.3). Catalysed by adenylate kinase: adk.
dAMP <=> Deoxyadenosine. dAMP + H2O <=> Deoxyadenosine + Orthophosphate (R02088, EC 3.1.3.5). Catalysed by 5'/3'-nucleotidase: surE, LPA45_24200.
AMP <=> Adenine. AMP + Diphosphate <=> Adenine + 5-Phospho-alpha-D-ribose 1-diphosphate (R00190, EC 2.4.2.7). Catalysed by adenine phosphoribosyltransferase: LPA45_01765.
Adenosine <=> AMP. ATP + Adenosine <=> ADP + AMP (R00185, EC 2.7.1.20). Catalysed by adenosine kinase: LPA45_14755.
Adenosine <=> Adenine. Adenosine + Orthophosphate <=> Adenine + alpha-D-Ribose 1-phosphate (R01561, EC 2.4.2.1). Catalysed by purine-nucleoside/S-methyl-5'-thioadenosine phosphorylase / adenosine deaminase: pgeF; purine/pyrimidine-nucleoside phosphorylase: LPA45_14190.
Xanthine => Xanthosine 5'-phosphate. Xanthosine 5'-phosphate + Diphosphate <=> Xanthine + 5-Phospho-alpha-D-ribose 1-diphosphate (R02142, EC 2.4.2.8). Catalysed by hypoxanthine phosphoribosyltransferase: LPA45_15125.
Xanthosine 5'-phosphate => Xanthosine. Xanthosine 5'-phosphate + H2O <=> Xanthosine + Orthophosphate (R02719, EC 3.1.3.5). Catalysed by 5'/3'-nucleotidase: surE, LPA45_24200.
Xanthosine <=> Xanthine. Xanthosine + Orthophosphate <=> Xanthine + alpha-D-Ribose 1-phosphate (R02297, EC 2.4.2.1). Catalysed by purine/pyrimidine-nucleoside phosphorylase: LPA45_14190.
(S)-Allantoin <=> (R)(-)-Allantoin (R03925, EC 5.1.99.3). Catalysed by allantoin racemase: LPA45_14245, LPA45_26595.
Allantoate => (S)-Ureidoglycine. Allantoate + H2O <=> (S)-Ureidoglycine + Ammonia + CO2 (R02423, EC 3.5.3.9). Catalysed by allantoate deiminase: LPA45_16975.
Urea => HCO3- + Ammonia. Urea + 2 H2O <=> HCO3- + 2 Ammonia (R13420, EC 3.5.1.5). Catalysed by urease subunit alpha: ureC (LPA45_04935); urease subunit beta: LPA45_04930; urease subunit gamma: LPA45_04920.
Oxamate => Oxalate + Ammonia. Oxamate + H2O <=> Oxalate + Ammonia (R11617, EC 3.5.1.126). Catalysed by oxamate amidohydrolase: ggt (LPA45_22400).
ADP => P1,P4-Bis(5'-adenosyl)tetraphosphate. ADP + ATP <=> Orthophosphate + P1,P4-Bis(5'-adenosyl)tetraphosphate (R00126, EC 2.7.7.53). Catalysed by sulfate adenylyltransferase (ADP) / ATP adenylyltransferase: LPA45_09560.
P1,P4-Bis(5'-adenosyl)tetraphosphate => ADP. P1,P4-Bis(5'-adenosyl)tetraphosphate + H2O <=> 2 ADP (R00125, EC 3.6.1.41). Catalysed by bis(5'-nucleosyl)-tetraphosphatase (symmetrical): LPA45_13450.
Guanine => GMP. GMP + Diphosphate <=> Guanine + 5-Phospho-alpha-D-ribose 1-diphosphate (R01229, EC 2.4.2.8). Catalysed by hypoxanthine phosphoribosyltransferase: LPA45_15125.
dGTP => dGMP. dGTP + H2O <=> dGMP + Diphosphate (R01855, EC 3.6.1.-). Catalysed by XTP/dITP diphosphohydrolase: rdgB (LPA45_04320).
dGMP <=> Deoxyguanosine. dGMP + H2O <=> Deoxyguanosine + Orthophosphate (R01968, EC 3.1.3.5). Catalysed by 5'/3'-nucleotidase: surE, LPA45_24200.
dGMP <=> dGDP. ATP + dGMP <=> ADP + dGDP (R02090, EC 2.7.4.8). Catalysed by guanylate kinase: gmk.
N6-Succino-2-amino-2'-deoxyadenylate => dZMP. N6-Succino-2-amino-2'-deoxyadenylate <=> dZMP + Fumarate (R12851, EC 4.3.2.2). Catalysed by adenylosuccinate lyase: purB.
dZMP => dZDP. dZMP + ATP <=> dZDP + ADP (R12852, EC 2.7.4.8). Catalysed by guanylate kinase: gmk.
dZDP => dZTP. dZDP + ATP <=> dZTP + ADP (R12853, EC 2.7.4.6). Catalysed by nucleoside-diphosphate kinase: ndk.
dGTP => Deoxyguanosine. dGTP + H2O <=> Deoxyguanosine + Triphosphate (R01856, EC 3.1.5.1). Catalysed by dGTPase: LPA45_16195.
GTP => Guanosine 3'-diphosphate 5'-triphosphate. ATP + GTP <=> AMP + Guanosine 3'-diphosphate 5'-triphosphate (R00429, EC 2.7.6.5). Catalysed by GTP pyrophosphokinase: LPA45_05995; GTP diphosphokinase / guanosine-3',5'-bis(diphosphate) 3'-diphosphatase: LPA45_04355.
Guanosine 3'-diphosphate 5'-triphosphate <=> Guanosine 3',5'-bis(diphosphate). Guanosine 3'-diphosphate 5'-triphosphate + H2O <=> Guanosine 3',5'-bis(diphosphate) + Orthophosphate (R03409, EC 3.6.1.11, 3.6.1.40). Catalysed by exopolyphosphatase / guanosine-5'-triphosphate,3'-diphosphate pyrophosphatase: ppx (LPA45_11250).
Guanosine 3',5'-bis(diphosphate) <=> GDP. Guanosine 3',5'-bis(diphosphate) + H2O <=> GDP + Diphosphate (R00336, EC 3.1.7.2). Catalysed by GTP diphosphokinase / guanosine-3',5'-bis(diphosphate) 3'-diphosphatase: LPA45_04355.
IDP <=> ITP. ATP + IDP <=> ADP + ITP (R00722, EC 2.7.4.6). Catalysed by nucleoside-diphosphate kinase: ndk.
ITP => IMP. ITP + H2O <=> IMP + Diphosphate (R00720, EC 3.6.1.66). Catalysed by XTP/dITP diphosphohydrolase: rdgB.
ADP-ribose => D-Ribose 5-phosphate. ADP-ribose + H2O <=> AMP + D-Ribose 5-phosphate (R01054, EC 3.6.1.13, 3.6.1.-). Catalysed by ADP-ribose diphosphatase: LPA45_04835.
alpha-D-Ribose 1-phosphate <=> D-Ribose 5-phosphate (R01057, EC 5.4.2.2). Catalysed by phosphomannomutase / phosphoglucomutase: LPA45_13305.
XTP => Xanthosine 5'-phosphate. XTP + H2O <=> Xanthosine 5'-phosphate + Diphosphate (R02720, EC 3.6.1.66). Catalysed by XTP/dITP diphosphohydrolase: rdgB.
dIDP <=> dITP. ATP + dIDP <=> ADP + dITP (R03530, EC 2.7.4.6). Catalysed by nucleoside-diphosphate kinase: ndk.
dITP => 2'-Deoxyinosine 5'-phosphate. dITP + H2O <=> 2'-Deoxyinosine 5'-phosphate + Diphosphate (R03531, EC 3.6.1.66). Catalysed by XTP/dITP diphosphohydrolase: rdgB.
3'-AMP => Adenosine. 3'-AMP + H2O <=> Adenosine + Orthophosphate (R01562, EC 3.1.3.6). Catalysed by 5'/3'-nucleotidase: surE, LPA45_24200.
Guanosine 3'-phosphate => Guanosine. Guanosine 3'-phosphate + H2O <=> Guanosine + Orthophosphate (R02148, EC 3.1.3.6). Catalysed by 5'/3'-nucleotidase: surE, LPA45_24200.
Sulfate => Adenylyl sulfate. ATP + Sulfate <=> Diphosphate + Adenylyl sulfate (R00529, EC 2.7.7.4). Catalysed by bifunctional enzyme CysN/CysC: cysN (LPA45_24140); sulfate adenylyltransferase subunit 1: LPA45_13845; sulfate adenylyltransferase subunit 2: cysD (LPA45_13850), cysD (LPA45_24135).
Adenylyl sulfate => 3'-Phosphoadenylyl sulfate. ATP + Adenylyl sulfate <=> ADP + 3'-Phosphoadenylyl sulfate (R00509, EC 2.7.1.25). Catalysed by bifunctional enzyme CysN/CysC: cysN.
Adenylyl sulfate => P1,P4-Bis(5'-adenosyl)tetraphosphate. Adenylyl sulfate + ATP <=> Sulfate + P1,P4-Bis(5'-adenosyl)tetraphosphate (R01618, EC 2.7.7.53). Catalysed by sulfate adenylyltransferase (ADP) / ATP adenylyltransferase: LPA45_09560.

The pathway described above: Purine metabolism - Cupriavidus sp. Agwp_2
KEGG pathway cupa00230
Class: Metabolism > Nucleotide metabolism

Modules complete in this genome:
De novo purine biosynthesis, PRPP + glutamine => IMP (M00048)
Adenine ribonucleotide biosynthesis, IMP => ADP,ATP (M00049)
Guanine ribonucleotide biosynthesis, IMP => GDP,GTP (M00050)
Deoxyribonucleotide biosynthesis, ADP/GDP/CDP/UDP => dATP/dGTP/dCTP/dUTP (M00053)
PRPP biosynthesis, ribose-5P => PRPP (M00005)
Guanine ribonucleotide degradation, GMP => Urate (M00959)
Adenine ribonucleotide degradation, AMP => Urate (M00958)
